Sulfur metabolism - Brucella abortus BDW
KEGG pathway babb00920
Organism: Brucella abortus BDW (Prokaryotes > Bacteria > Alphaproteobacteria > Brucella)
Genes are placed on KEGG's reference pathway by orthology. The organism may not use every step.
Class: Metabolism > Energy metabolism

Assimilatory sulfate reduction, sulfate => H2S (module M00176, complete in this genome):
Step 1: Sulfate <=> Adenylyl sulfate. ATP + Sulfate <=> Diphosphate + Adenylyl sulfate (R00529, EC 2.7.7.4). Catalysed by bifunctional enzyme CysN/CysC: cysC (DK48_1919); sulfate adenylyltransferase subunit 2: cysD (DK48_1920).
Step 2: Adenylyl sulfate => 3'-Phosphoadenylyl sulfate. ATP + Adenylyl sulfate <=> ADP + 3'-Phosphoadenylyl sulfate (R00509, EC 2.7.1.25). Catalysed by bifunctional enzyme CysN/CysC: cysC.
Step 3: 3'-Phosphoadenylyl sulfate => Sulfite. Thioredoxin + 3'-Phosphoadenylyl sulfate <=> Thioredoxin disulfide + Sulfite + Adenosine 3',5'-bisphosphate (R02021, EC 1.8.4.8). Catalysed by phosphoadenosine phosphosulfate reductase: cysH (DK48_1929).
Step 4: Sulfite <=> Hydrogen sulfide. Hydrogen sulfide + 3 NADP+ + 3 H2O <=> Sulfite + 3 NADPH + 3 H+ (R00858, EC 1.8.1.2). Catalysed by sulfite reductase (NADPH) flavoprotein alpha-component: DK48_2470; sulfite reductase (NADPH) hemoprotein beta-component: DK48_1930.

Cysteine biosynthesis, serine => cysteine (module M00021, complete in this genome):
Step 1: L-Serine => O-Acetyl-L-serine. L-Serine + Acetyl-CoA <=> O-Acetyl-L-serine + CoA (R00586, EC 2.3.1.30). Catalysed by serine O-acetyltransferase: cysE (DK48_861).
Step 2: O-Acetyl-L-serine + Hydrogen sulfide => L-Cysteine. O-Acetyl-L-serine + Hydrogen sulfide <=> L-Cysteine + Acetate (R00897, EC 2.5.1.47). Catalysed by cysteine synthase: DK48_1062, DK48_215.

Further reactions:
- 3-(Methylthio)propanoyl-CoA => 3-(Methylthio)acryloyl-CoA. 3-(Methylthio)propanoyl-CoA + Acceptor <=> 3-(Methylthio)acryloyl-CoA + Reduced acceptor (R11130, EC 1.3.99.41). Catalysed by 3-(methylsulfanyl)propanoyl-CoA dehydrogenase: DK48_1677, DK48_2262.
- Thiosulfate => Tetrathionate. 2 Thiosulfate + 2 Ferricytochrome c <=> Tetrathionate + 2 Ferrocytochrome c (R00029, EC 1.8.2.2). Catalysed by thiosulfate dehydrogenase: DK48_2991.
- 3'-Phosphoadenylyl sulfate => Adenylyl sulfate. 3'-Phosphoadenylyl sulfate + H2O <=> Adenylyl sulfate + Orthophosphate (R00508, EC 3.1.3.7). Catalysed by 3'(2'), 5'-bisphosphate nucleotidase: cysQ (DK48_1918).
- O-Succinyl-L-homoserine + Hydrogen sulfide => Succinate + L-Homocysteine. O-Succinyl-L-homoserine + Hydrogen sulfide <=> L-Homocysteine + Succinate (R01288, EC 2.5.1.-). Catalysed by O-succinylhomoserine sulfhydrylase: metZ (DK48_1772).
- Thiosulfate => Sulfite. Thiosulfate + Cyanide ion <=> Sulfite + Thiocyanate (R01931, EC 2.8.1.1). Catalysed by thiosulfate/3-mercaptopyruvate sulfurtransferase: DK48_1060.
- L-Homoserine => O-Succinyl-L-homoserine. Succinyl-CoA + L-Homoserine <=> CoA + O-Succinyl-L-homoserine (R01777, EC 2.3.1.46). Catalysed by homoserine O-succinyltransferase/O-acetyltransferase: metA (DK48_3084).

Other genes on the map:
- DK48_796: sulfate ABC transporter, sulfate-binding family protein [K02048]
- DK48_2001: sulfate ABC transporter, sulfate-binding family protein [K23163]
- cysT (DK48_2000): sulfate ABC transporter, permease protein CysT [K02046]
- cysT (DK48_797): sulfate ABC transporter, permease protein CysT [K02046]
- cysW (DK48_1999): sulfate ABC transporter, permease protein CysW [K02047]
- cysW (DK48_798): sulfate ABC transporter, permease protein CysW [K02047]
- cysA (DK48_1998): sulfate ABC transporter, ATP-binding family protein [K02045; EC 7.3.2.3]
- DK48_2703: ABC transporter, substrate-binding , aliphatic sulfonates family protein [K15553]
- DK48_2932: NMT1-like family protein [K15553]
- DK48_2701: binding--dependent transport system inner membrane component family protein [K15554]
- DK48_2933: binding--dependent transport system inner membrane component family protein [K15554]
- DK48_2702: ABC transporter family protein [K15555; EC 7.6.2.14]
- DK48_2934: ABC transporter family protein [K15555; EC 7.6.2.14]

Modules complete in this genome:
- Cysteine biosynthesis, serine => cysteine (M00021)
- Assimilatory sulfate reduction, sulfate => H2S (M00176)
